GCF_964247825.1 (pascalaldo/bigg_models_data): Anaplerotic Reactions
Organism: an organism or community that the file does not name
3 reactions and 3 genes.
The model file names no subsystems; reactions are grouped by the subsystem or pathway that their identifiers have in BiGG, VMH, KEGG or MetaCyc, so a group may be only a fragment of its pathway.

1. Malic enzyme (NAD), EC 1.1.1.38, 1.1.1.39
   L-Malate + NAD+ → CO2 + NADH + Pyruvate  (cytosol)
   Genes: CLOINNGCF_964247825_09150

2. Malic enzyme (NADP), EC 1.1.1.40
   L-Malate + NADP+ → CO2 + NADPH + Pyruvate  (cytosol)
   Genes: CLOINNGCF_964247825_09150

3. Inorganic diphosphatase, EC 3.6.1.1
   H2O + Diphosphate → H+ + 2 Phosphate  (cytosol)
   Genes: CLOINNGCF_964247825_09360 or CLOINNGCF_964247825_12825

Genes: CLOINNGCF_964247825_09150, CLOINNGCF_964247825_09360, CLOINNGCF_964247825_12825